Pathway: Starch and sucrose metabolism - Klebsiella pneumoniae 34618
KEGG pathway kpnu00500
Organism: Klebsiella pneumoniae 34618 (Prokaryotes > Bacteria > Enterobacteria > Klebsiella)
Derived from the reference map by orthology, which does not show that the pathway is active here.
Class: Metabolism > Carbohydrate metabolism

## Glycogen biosynthesis, glucose-1P => glycogen/starch (module M00854, complete in this genome)
(1) D-Glucose 1-phosphate => UDP-glucose. UTP + D-Glucose 1-phosphate <=> Diphosphate + UDP-glucose (R00289, EC 2.7.7.9). Catalysed by UTP--glucose-1-phosphate uridylyltransferase: LI86_08515, LI86_10315.
(2) UDP-glucose => Amylose. Reaction R00292. No gene is listed for this step.
(3) From the substrate of step 1: D-Glucose 1-phosphate => ADP-glucose. ATP + D-Glucose 1-phosphate <=> Diphosphate + ADP-glucose (R00948, EC 2.7.7.27). Catalysed by glucose-1-phosphate adenylyltransferase: glgC (LI86_01635).
(4) ADP-glucose => Amylose. ADP-glucose + Amylose <=> ADP + Amylose (R02421, EC 2.4.1.21). Catalysed by starch synthase: glgA (LI86_01640).
(5) Amylose <=> Starch (R02110, EC 2.4.1.18). Catalysed by 1,4-alpha-glucan branching enzyme: LI86_01625.

## Glycogen degradation, glycogen => glucose-6P (module M00855, complete in this genome)
(1) Starch => D-Glucose 1-phosphate. Starch + Orthophosphate <=> Amylose + D-Glucose 1-phosphate (R02111, EC 2.4.1.1). Catalysed by glycogen phosphorylase: LI86_01645, LI86_01685; 4-alpha-glucanotransferase: malQ (LI86_01690); pullulanase: LI86_21890; glycogen debranching enzyme: LI86_01630.
(2) D-Glucose 1-phosphate <=> D-Glucose 6-phosphate (R08639, EC 5.4.2.2). Catalysed by phosphoglucomutase: LI86_18530.

## Further reactions
  D-Glucose => D-Glucose 6-phosphate. ATP + D-Glucose <=> ADP + D-Glucose 6-phosphate (R00299, EC 2.7.1.2). Catalysed by glucokinase: glk (LI86_07365).
  alpha,alpha-Trehalose => D-Glucose. alpha,alpha-Trehalose + H2O <=> 2 D-Glucose (R00010, EC 3.2.1.28). Catalysed by alpha,alpha-trehalase: treA (LI86_09775), treF (LI86_01260).
  D-Glucose 6-phosphate <=> D-Fructose 6-phosphate (R00771, EC 5.3.1.9). Catalysed by glucose-6-phosphate isomerase: pgi (LI86_25190).
  UDP-glucose + D-Glucose 6-phosphate => alpha,alpha'-Trehalose 6-phosphate. UDP-glucose + alpha-D-Glucose 6-phosphate <=> UDP + alpha,alpha'-Trehalose 6-phosphate (R02737, EC 2.4.1.15). Catalysed by trehalose 6-phosphate synthase: LI86_09295.
  alpha,alpha'-Trehalose 6-phosphate => D-Glucose + D-Glucose 6-phosphate. H2O + alpha,alpha'-Trehalose 6-phosphate <=> D-Glucose + D-Glucose 6-phosphate (R00837, EC 3.2.1.122, 3.2.1.93). Catalysed by trehalose-6-phosphate hydrolase: LI86_23880; maltose-6'-phosphate glucosidase: LI86_00105, LI86_13070.
  alpha,alpha'-Trehalose 6-phosphate => alpha,alpha-Trehalose. alpha,alpha'-Trehalose 6-phosphate + H2O <=> alpha,alpha-Trehalose + Orthophosphate (R02778, EC 3.1.3.12). Catalysed by trehalose 6-phosphate phosphatase: LI86_09290.
  alpha,alpha-Trehalose => alpha,alpha'-Trehalose 6-phosphate. alpha,alpha-Trehalose + Protein N(pi)-phospho-L-histidine <=> alpha,alpha'-Trehalose 6-phosphate + Protein histidine (R02780, EC 2.7.1.201). Catalysed by sugar PTS system EIIA component: LI86_07225; trehalose PTS system EIIBC or EIIBCA component: LI86_23875.
  Cellobiose => D-Glucose. Cellobiose + H2O <=> 2 D-Glucose (R00306, EC 3.2.1.21). Catalysed by beta-glucosidase: LI86_08250.
  Cellobiose => 6-Phospho-beta-D-glucosyl-(1,4)-D-glucose. Protein N(pi)-phospho-L-histidine + Cellobiose <=> Protein histidine + 6-Phospho-beta-D-glucosyl-(1,4)-D-glucose (R11172, EC 2.7.1.205). Catalysed by cellobiose PTS system EIIA component: LI86_00255, LI86_05720, LI86_25425, LI86_15845; cellobiose PTS system EIIB component: LI86_00265, LI86_05730, LI86_25420, LI86_23895, LI86_15860; cellobiose PTS system EIIC component: LI86_00260, LI86_04875, LI86_05725, LI86_05735, LI86_15850, LI86_22965, LI86_23885.
  6-Phospho-beta-D-glucosyl-(1,4)-D-glucose => D-Glucose 6-phosphate + D-Glucose. 6-Phospho-beta-D-glucosyl-(1,4)-D-glucose + H2O <=> D-Glucose + D-Glucose 6-phosphate (R00839, EC 3.2.1.86). Catalysed by 6-phospho-beta-glucosidase: LI86_15060, LI86_15835, LI86_23890; 6-phospho-beta-glucosidase: LI86_06920, LI86_05750, LI86_08210, LI86_04440, LI86_17835, LI86_05835, LI86_04880.
  Cellodextrin => Cellobiose + D-Glucose. Cellodextrin + (n-2) H2O <=> (n-2) D-Glucose + Cellobiose (R02887, EC 3.2.1.21). Catalysed by beta-glucosidase: LI86_08250.
  Starch <=> Dextrin + Maltose (R02112, EC 3.2.1.1). Catalysed by alpha-amylase: LI86_09150, malS (LI86_00895); maltose alpha-D-glucosyltransferase / alpha-amylase: LI86_12215.
  Maltose => D-Glucose. Maltose + H2O <=> 2 D-Glucose (R00028, EC 3.2.1.20). Catalysed by alpha-glucosidase: LI86_17805, LI86_20895.
  Maltose <=> alpha,alpha-Trehalose (R01557, EC 5.4.99.16). Catalysed by maltose alpha-D-glucosyltransferase / alpha-amylase: LI86_12215.
  Maltose => Maltose 6'-phosphate. Protein N(pi)-phospho-L-histidine + Maltose <=> Protein histidine + Maltose 6'-phosphate (R04111, EC 2.7.1.208). Catalysed by alpha-glucoside PTS system EIICB component: LI86_00100, LI86_00485, LI86_13065; sugar PTS system EIIA component: LI86_07225; maltose/glucose PTS system EIICB component: LI86_14055.
  Maltose 6'-phosphate => D-Glucose + D-Glucose 6-phosphate. H2O + Maltose 6'-phosphate <=> D-Glucose + D-Glucose 6-phosphate (R00838, EC 3.2.1.122). Catalysed by maltose-6'-phosphate glucosidase: LI86_00105, LI86_13070.
  Maltose => D-Glucose + Amylose. Amylose + n D-Glucose <=> n Maltose (R05196, EC 2.4.1.25). Catalysed by 4-alpha-glucanotransferase: malQ.
  Maltodextrin => Maltose. Maltodextrin + H2O <=> Maltose (R11262, EC 3.2.1.1). Catalysed by alpha-amylase: LI86_09150, malS; maltose alpha-D-glucosyltransferase / alpha-amylase: LI86_12215.
  Sucrose => D-Glucose + D-Fructose. Sucrose + H2O <=> D-Fructose + D-Glucose (R00801, EC 3.2.1.20, 3.2.1.26). Catalysed by alpha-glucosidase: LI86_17805, LI86_20895; beta-fructofuranosidase: LI86_04820, LI86_19650.
  D-Fructose => D-Fructose 6-phosphate. ATP + D-Fructose <=> ADP + D-Fructose 6-phosphate (R00760, EC 2.7.1.4). Catalysed by fructokinase: LI86_05715, LI86_20930, LI86_19635.
  Sucrose => Sucrose 6-phosphate. Sucrose + Protein N(pi)-phospho-L-histidine <=> Sucrose 6-phosphate + Protein histidine (R00811, EC 2.7.1.211). Catalysed by sucrose PTS system EIIBCA or EIIBC component: LI86_19645.
  Sucrose 6-phosphate => D-Fructose + D-Glucose 6-phosphate. Sucrose 6-phosphate + H2O <=> D-Fructose + D-Glucose 6-phosphate (R03921, EC 3.2.1.26). Catalysed by beta-fructofuranosidase: LI86_04820, LI86_19650.
  UDP-glucose => Cellulose. UDP-glucose + Cellulose <=> UDP + Cellulose (R02889, EC 2.4.1.12). Catalysed by cellulose synthase (UDP-forming): bcsA (LI86_01180).
  beta-D-Glucoside => D-Glucose. beta-D-Glucoside + H2O <=> D-Glucose + ROH (R03527, EC 3.2.1.21). Catalysed by beta-glucosidase: LI86_08250.

## Modules complete in this genome
  Glycogen degradation, glycogen => glucose-6P (M00855)
  Glycogen biosynthesis, glucose-1P => glycogen/starch (M00854)
